# Mycolic acid biosynthesis - Staphylococcus aureus subsp. aureus JKD6008 (MRSA/VISA)
KEGG pathway suk00074
Organism: Staphylococcus aureus subsp. aureus JKD6008 (MRSA/VISA) (Prokaryotes > Bacteria > Bacilli > Staphylococcus)
Derived from the reference map by orthology, which does not show that the pathway is active here.
Class: Metabolism > Lipid metabolism

## Reactions
  Malonyl-CoA + Acyl-carrier protein => Malonyl-[acyl-carrier protein]. Malonyl-CoA + Acyl-carrier protein <=> CoA + Malonyl-[acyl-carrier protein] (R01626, EC 2.3.1.39). Catalysed by [acyl-carrier-protein] S-malonyltransferase: fabD (SAA6008_01185).
  Apo-[acyl-carrier protein] => Acyl-carrier protein. CoA + Apo-[acyl-carrier protein] <=> Adenosine 3',5'-bisphosphate + Acyl-carrier protein (R01625, EC 2.7.8.7). Catalysed by holo-[acyl-carrier protein] synthase: acpS (SAA6008_02110).

## Other genes on the map
  acpP (SAA6008_01187): acyl carrier protein [K02078]
